16bestgem Thalassiosira pseudonana: phospholipid remodeling (phosphatidylcholine, yeast)
Organism: Thalassiosira pseudonana
3 reactions and 16 genes.

- a phosphatidylcholine + a 1,2-diacyl-sn-glycerol -> a triacyl-sn-glycerol + a 2-lysophosphatidylcholine in the cytosol. Phospholipid:diacylglycerol acyltransferase, encoded by (THAPSDRAFT_24413) or (THAPSDRAFT_261132).
- 1,2-dipalmitoyl-sn-glycero-3-phosphocholine + H2O -> 1-palmitoyl-sn-glycero-3-phosphocholine + palmitate + H+ in the cytosol. phospholipase A2, encoded by (THAPSDRAFT_41637) or (THAPSDRAFT_9695) or (THAPSDRAFT_36310) or (THAPSDRAFT_23984) or (THAPSDRAFT_1672) or (THAPSDRAFT_18089) or (THAPSDRAFT_264297 and THAPSDRAFT_269487) or (THAPSDRAFT_3244) or (THAPSDRAFT_33973) or (THAPSDRAFT_264297) or (THAPSDRAFT_2521) or (THAPSDRAFT_11709) or (THAPSDRAFT_269487).
- palmitoyl-CoA + 1-palmitoyl-sn-glycero-3-phosphocholine <-> 1,2-dipalmitoyl-sn-glycero-3-phosphocholine + CoA in the cytosol. RXN-15066, encoded by (THAPSDRAFT_31566) or (THAPSDRAFT_2481).